Phenylobacterium-zucineum (paromita98/RECONSTRUCTION-OF-GENOME-SCALE-METABOLIC-MODEL): lactate fermentation to acetate, CO2 and hydrogen (Desulfovibrionales)
Organism: Phenylobacterium zucineum
7 reactions and 6 genes.

1. (S)-Lactate:ferricytochrome-c 2-oxidoreductase, EC 1.1.2.3
   2 Cytochrome c3+ + L-Lactate → Pyruvate + 2 H+ + 2 Cytochrome c2+  (cytosol)
   Genes: NC_011144_1_1306513_1307643

2. pyruvate ferredoxin oxidoreductase, EC 1.2.7.1
   CO2 + H+ + Acetyl-CoA + 2 Reducedferredoxin ⇌ Pyruvate + CoA + 2 Oxidizedferredoxin  (cytosol)
   Genes: NC_011143_1_150531_147004

3. PDH2, EC 1.2.7.1, 1.2.7.2
   Pyruvate + 2 H+ + CoA + FMN → CO2 + Acetyl-CoA + FMNH2  (cytosol)
   Genes: NC_011143_1_150531_147004

4. acetyl-CoA:phosphate acetyltransferase, EC 2.3.1.8
   Phosphate + Acetyl-CoA ⇌ CoA + Acetylphosphate  (cytosol)

5. ATP:acetate phosphotransferase, EC 2.7.2.1
   ATP + Acetate ⇌ ADP + Acetylphosphate  (cytosol)
   Genes: NC_011143_1_244993_243869 or NC_011143_1_86278_85400

6. (R)-Lactate:ferricytochrome-c-553 2-oxidoreductase, EC 1.1.2.5
   D-Lactate + 2 Ferricytochrome c-553 ⇌ Pyruvate + 2 Ferrocytochrome c-553  (cytosol)
   Genes: NC_011144_1_3444520_3443075

7. 2-oxobutanoate:ferredoxin 2-oxidoreductase (CoA-propionylating), EC 1.2.7.1, 1.2.7.2
   CoA + 2-Oxobutyrate + 2 Oxidizedferredoxin → CO2 + H+ + Propionyl-CoA + 2 Reducedferredoxin  (cytosol)
   Genes: NC_011143_1_152182_150575